Glycosylphosphatidylinositol (GPI)-anchor biosynthesis in Homo sapiens
Subsystem of blankName (saracardoso/Metabolic_Models), a genome-scale metabolic model of Homo sapiens. It holds 29 reactions and 25 genes.

1. MAR08379, EC 2.4.1.198
   PI pool + UDP-N-acetylglucosamine => H+ + N-acetyl-D-glucosaminylphosphatidylinositol + UDP  (cytosol)
   Genes: (PIGQ and PIGH and PIGC and PIGA) or HERC3 or PYURF or PIGP or PIGY

2. MAR08380, EC 3.5.1.89
   H2O + N-acetyl-D-glucosaminylphosphatidylinositol => 6-(alpha-D-glucosaminyl)-1-phosphatidyl-1D-myo-inositol + acetate  (cytosol)
   Genes: PIGL

3. MAR08381, EC 2.3.-.-
   6-(alpha-D-glucosaminyl)-1-phosphatidyl-1D-myo-inositol + palmitoyl-CoA => CoA + glucosaminyl-acylphosphatidylinositol  (cytosol)
   Genes: PIGW

4. MAR07185, EC 2.4.1.198
   PI pool + UDP-N-acetylglucosamine => H+ + N-acetyl-D-glucosaminylphosphatidylinositol + UDP  (endoplasmic reticulum)
   Genes: (PIGQ and PIGH and PIGC and PIGA) or HERC3 or PYURF or PIGP or PIGY

5. MAR07186, EC 3.5.1.89
   H2O + N-acetyl-D-glucosaminylphosphatidylinositol => 6-(alpha-D-glucosaminyl)-1-phosphatidyl-1D-myo-inositol + acetate  (endoplasmic reticulum)
   Genes: PIGL

6. MAR07187, EC 2.3.-.-
   6-(alpha-D-glucosaminyl)-1-phosphatidyl-1D-myo-inositol + palmitoyl-CoA => CoA + glucosaminyl-acylphosphatidylinositol  (endoplasmic reticulum)
   Genes: PIGW

7. MAR08383, EC 2.4.1.-
   dolichyl-phosphate-D-mannose + glucosaminyl-acylphosphatidylinositol => dolichyl-phosphate + H+ + mgacpail heparan sulfate  (endoplasmic reticulum)
   Genes: PIGM and PIGX

8. MAR08384, EC 2.4.1.-
   dolichyl-phosphate-D-mannose + mgacpail heparan sulfate => dolichyl-phosphate + H+ + m2gacpail heparan sulfate  (endoplasmic reticulum)
   Genes: PIGV

9. MAR08385, EC 2.4.1.-
   dolichyl-phosphate-D-mannose + m2gacpail heparan sulfate => dolichyl-phosphate + H+ + m3gacpail heparan sulfate  (endoplasmic reticulum)
   Genes: PIGB

10. MAR08393
   m3gacpail heparan sulfate + PE-LD pool => 1,2-diacylglycerol-LD-PE pool + em3gacpail heparan sulfate  (endoplasmic reticulum)
   Genes: PIGF or PIGO or PIGG

11. MAR08395
   em3gacpail heparan sulfate + PE-LD pool => 1,2-diacylglycerol-LD-PE pool + emem2gacpail heparan sulfate  (endoplasmic reticulum)
   Genes: PIGF or PIGG

12. MAR08399, EC 2.7.-.-
   emem2gacpail heparan sulfate + PE-LD pool => 1,2-diacylglycerol-LD-PE pool + gpi heparan sulfate  (endoplasmic reticulum)
   Genes: PIGN

13. MAR08404
   glycophosphatidylinositol-(GPI)-anchored-protein-precursor + gpi heparan sulfate => gpi_prot heparan sulfate + gpi_sig  (endoplasmic reticulum)
   Genes: PIGS and PIGU and PIGT and PIGK and GPAA1

14. MAR08405, EC 3.1.-.-
   gpi_prot heparan sulfate + H2O => dgpi_prot heparan sulfate + H+ + palmitate  (endoplasmic reticulum)
   Genes: PGAP1

15. MAR08397, EC 2.7.-.-
   em3gacpail heparan sulfate + PE-LD pool => 1,2-diacylglycerol-LD-PE pool + em2emgacpail heparan sulfate  (endoplasmic reticulum)
   Genes: PIGN

16. MAR08390, EC 2.4.1.-
   dolichyl-phosphate-D-mannose + em2emgacpail heparan sulfate => dolichyl-phosphate + H+ + mem2emgacpail heparan sulfate  (endoplasmic reticulum)
   Genes: PIGZ Closed in the default model.

17. MAR08407
   glycophosphatidylinositol-(GPI)-anchored-protein-precursor + mem2emgacpail heparan sulfate => gpi_sig + mem2emgacpail_prot heparan sulfate  (endoplasmic reticulum)
   Genes: PIGS and PIGU and PIGT and PIGK and GPAA1 Closed in the default model.

18. MAR08398
   em2emgacpail heparan sulfate + PE-LD pool => 1,2-diacylglycerol-LD-PE pool + gpi heparan sulfate  (endoplasmic reticulum)
   Genes: PIGF or PIGG Closed in the default model.

19. MAR08402
   em2emgacpail heparan sulfate + glycophosphatidylinositol-(GPI)-anchored-protein-precursor => em2emgacpail_prot heparan sulfate + gpi_sig  (endoplasmic reticulum)
   Genes: PIGS and PIGU and PIGT and PIGK and GPAA1

20. MAR08403, EC 3.1.-.-
   em2emgacpail_prot heparan sulfate + H2O => dem2emgacpail_prot heparan sulfate + H+ + palmitate  (endoplasmic reticulum)
   Genes: PGAP1

21. MAR08394, EC 2.7.-.-
   m3gacpail heparan sulfate + PE-LD pool => 1,2-diacylglycerol-LD-PE pool + m2emgacpail heparan sulfate  (endoplasmic reticulum)
   Genes: PIGN

22. MAR08389, EC 2.4.1.-
   dolichyl-phosphate-D-mannose + m2emgacpail heparan sulfate => dolichyl-phosphate + H+ + m3emgacpail heparan sulfate  (endoplasmic reticulum)
   Genes: PIGZ Closed in the default model.

23. MAR08401
   m3emgacpail heparan sulfate + PE-LD pool => 1,2-diacylglycerol-LD-PE pool + mem2emgacpail heparan sulfate  (endoplasmic reticulum)
   Genes: PIGF or PIGO or PIGG Closed in the default model.

24. MAR08396
   m2emgacpail heparan sulfate + PE-LD pool => 1,2-diacylglycerol-LD-PE pool + em2emgacpail heparan sulfate  (endoplasmic reticulum)
   Genes: PIGF or PIGO or PIGG

25. MAR08406
   glycophosphatidylinositol-(GPI)-anchored-protein-precursor + m3gacpail heparan sulfate => gpi_sig + m3gacpail_prot heparan sulfate  (endoplasmic reticulum)
   Genes: PIGS and PIGU and PIGT and PIGK and GPAA1 Closed in the default model.

26. MAR08392, EC 2.7.-.-
   m2gacpail heparan sulfate + PE-LD pool => 1,2-diacylglycerol-LD-PE pool + memgacpail heparan sulfate  (endoplasmic reticulum)
   Genes: PIGN

27. MAR08388, EC 2.4.1.-
   dolichyl-phosphate-D-mannose + memgacpail heparan sulfate => dolichyl-phosphate + H+ + m2emgacpail heparan sulfate  (endoplasmic reticulum)
   Genes: PIGB

28. MAR08391, EC 2.7.-.-
   mgacpail heparan sulfate + PE-LD pool => 1,2-diacylglycerol-LD-PE pool + emgacpail heparan sulfate  (endoplasmic reticulum)
   Genes: PIGN

29. MAR08387, EC 2.4.1.-
   dolichyl-phosphate-D-mannose + emgacpail heparan sulfate => dolichyl-phosphate + H+ + memgacpail heparan sulfate  (endoplasmic reticulum)
   Genes: PIGV

Genes: PIGQ, PIGH, PIGC, PIGA, HERC3, PYURF, PIGP, PIGY, PIGL, PIGW, PIGM, PIGX, PIGV, PIGB, PIGZ, PIGN, PIGF, PIGO, PIGG, PIGS, PIGU, PIGT, PIGK, GPAA1, PGAP1